Terpenoid backbone biosynthesis - Rhizobium sp. WYJ-E13
KEGG pathway rhiw00900
Organism: Rhizobium sp. WYJ-E13 (Prokaryotes > Bacteria > Alphaproteobacteria > Rhizobium)
The steps and any description are KEGG's general ones. This genome's genes are matched to them by orthology.
Class: Metabolism > Metabolism of terpenoids and polyketides

C5 isoprenoid biosynthesis, non-mevalonate pathway (module M00096, partly present)
1) D-Glyceraldehyde 3-phosphate + Pyruvate <=> 1-Deoxy-D-xylulose 5-phosphate. Pyruvate + D-Glyceraldehyde 3-phosphate <=> 1-Deoxy-D-xylulose 5-phosphate + CO2 (R05636, EC 2.2.1.7). Catalysed by 1-deoxy-D-xylulose-5-phosphate synthase: dxs (KQ933_02440).
2) 1-Deoxy-D-xylulose 5-phosphate => 2-C-Methyl-D-erythritol 4-phosphate. 2-C-Methyl-D-erythritol 4-phosphate + NADP+ <=> 1-Deoxy-D-xylulose 5-phosphate + NADPH + H+ (R05688, EC 1.1.1.267). Catalysed by 1-deoxy-D-xylulose-5-phosphate reductoisomerase: dxr (KQ933_18055).
3) 2-C-Methyl-D-erythritol 4-phosphate => 4-(Cytidine 5'-diphospho)-2-C-methyl-D-erythritol. 2-C-Methyl-D-erythritol 4-phosphate + CTP <=> 4-(Cytidine 5'-diphospho)-2-C-methyl-D-erythritol + Diphosphate (R05633, EC 2.7.7.60). Catalysed by 2-C-methyl-D-erythritol 4-phosphate cytidylyltransferase / 2-C-methyl-D-erythritol 2,4-cyclodiphosphate synthase: KQ933_06845.
4) 4-(Cytidine 5'-diphospho)-2-C-methyl-D-erythritol => 2-Phospho-4-(cytidine 5'-diphospho)-2-C-methyl-D-erythritol. 4-(Cytidine 5'-diphospho)-2-C-methyl-D-erythritol + ATP <=> 2-Phospho-4-(cytidine 5'-diphospho)-2-C-methyl-D-erythritol + ADP (R05634, EC 2.7.1.148). Catalysed by 4-diphosphocytidyl-2-C-methyl-D-erythritol kinase: KQ933_02240.
5) 2-Phospho-4-(cytidine 5'-diphospho)-2-C-methyl-D-erythritol => 2-C-Methyl-D-erythritol 2,4-cyclodiphosphate. 2-Phospho-4-(cytidine 5'-diphospho)-2-C-methyl-D-erythritol <=> 2-C-Methyl-D-erythritol 2,4-cyclodiphosphate + CMP (R05637, EC 4.6.1.12). Catalysed by 2-C-methyl-D-erythritol 4-phosphate cytidylyltransferase / 2-C-methyl-D-erythritol 2,4-cyclodiphosphate synthase: KQ933_06845.
6) 2-C-Methyl-D-erythritol 2,4-cyclodiphosphate => 1-Hydroxy-2-methyl-2-butenyl 4-diphosphate. 2-C-Methyl-D-erythritol 2,4-cyclodiphosphate + 2 Reduced ferredoxin <=> 1-Hydroxy-2-methyl-2-butenyl 4-diphosphate + H2O + 2 Oxidized ferredoxin (R08689, EC 1.17.7.1). Catalysed by (E)-4-hydroxy-3-methylbut-2-enyl-diphosphate synthase: ispG (KQ933_19070). Alternatively: 1-Hydroxy-2-methyl-2-butenyl 4-diphosphate + H2O + Oxidized flavodoxin <=> 2-C-Methyl-D-erythritol 2,4-cyclodiphosphate + Reduced flavodoxin (R10859, EC 1.17.7.3). Catalysed by (E)-4-hydroxy-3-methylbut-2-enyl-diphosphate synthase: ispG.
7) 1-Hydroxy-2-methyl-2-butenyl 4-diphosphate => Isopentenyl diphosphate. 1-Hydroxy-2-methyl-2-butenyl 4-diphosphate + 2 Reduced ferredoxin + 2 H+ <=> Isopentenyl diphosphate + 2 Oxidized ferredoxin + H2O (R05884, EC 1.17.7.4). Catalysed by 4-hydroxy-3-methylbut-2-en-1-yl diphosphate reductase: ispH (KQ933_02610).
8) Isopentenyl diphosphate <=> Dimethylallyl diphosphate. Reaction R01123. No gene is listed for this step.

C10-C20 isoprenoid biosynthesis, bacteria (module M00364, partly present)
1) Dimethylallyl diphosphate + Isopentenyl diphosphate => Geranyl diphosphate. Dimethylallyl diphosphate + Isopentenyl diphosphate <=> Diphosphate + Geranyl diphosphate (R01658, EC 2.5.1.1). Catalysed by farnesyl diphosphate synthase: KQ933_19065.
2) Geranyl diphosphate + Isopentenyl diphosphate => trans,trans-Farnesyl diphosphate. Geranyl diphosphate + Isopentenyl diphosphate <=> Diphosphate + trans,trans-Farnesyl diphosphate (R02003, EC 2.5.1.10). Catalysed by farnesyl diphosphate synthase: KQ933_19065.
3) trans,trans-Farnesyl diphosphate + Isopentenyl diphosphate => Geranylgeranyl diphosphate. Reaction R02061. No gene is listed for this step.

Further reactions
* Acetyl-CoA <=> Acetoacetyl-CoA. 2 Acetyl-CoA <=> CoA + Acetoacetyl-CoA (R00238, EC 2.3.1.9). Catalysed by acetyl-CoA C-acetyltransferase: KQ933_00955, KQ933_19030, KQ933_24255, KQ933_33165.
* 1-Hydroxy-2-methyl-2-butenyl 4-diphosphate => Dimethylallyl diphosphate. Dimethylallyl diphosphate + 2 Oxidized ferredoxin + H2O <=> 1-Hydroxy-2-methyl-2-butenyl 4-diphosphate + 2 Reduced ferredoxin + 2 H+ (R08210, EC 1.17.7.4). Catalysed by 4-hydroxy-3-methylbut-2-en-1-yl diphosphate reductase: ispH.
* trans,trans-Farnesyl diphosphate => di-trans,poly-cis-Undecaprenyl diphosphate. trans,trans-Farnesyl diphosphate + 8 Isopentenyl diphosphate <=> di-trans,poly-cis-Undecaprenyl diphosphate + 8 Diphosphate (R06447, EC 2.5.1.31). Catalysed by undecaprenyl diphosphate synthase: KQ933_06695.
* trans,trans-Farnesyl diphosphate => all-trans-Octaprenyl diphosphate. trans,trans-Farnesyl diphosphate + 5 Isopentenyl diphosphate <=> all-trans-Octaprenyl diphosphate + 5 Diphosphate (R09248, EC 2.5.1.90). Catalysed by octaprenyl-diphosphate synthase: KQ933_02250.
